One subsystem of blankName (saracardoso/Metabolic_Models), a genome-scale metabolic model of Homo sapiens: 76 reactions and 13 genes.

- H2O + keratan sulfate I → 6-deoxy-L-galactose + keratan sulfate I, degradation product 1 in the extracellular. MAR07373 (EC 3.2.1.51), encoded by FUCA2 or FUCA1. Closed in the default model.
- H2O + keratan sulfate I → 6-deoxy-L-galactose + keratan sulfate I, degradation product 1 in the lysosome. MAR07375 (EC 3.2.1.51), encoded by FUCA2 or FUCA1.
- H2O + keratan sulfate I, degradation product 1 → [protein]-L-asparagine + keratan sulfate I, degradation product 2 in the lysosome. MAR07376 (EC 3.5.1.26), encoded by AGA.
- H2O + keratan sulfate I, degradation product 2 → keratan sulfate I, degradation product 3 + N-acetylglucosamine in the lysosome. MAR07377 (EC 3.2.1.96), encoded by ENGASE.
- H2O + keratan sulfate I, degradation product 3 → keratan sulfate I, degradation product 4 + N-acetylneuraminate in the lysosome. MAR07378 (EC 3.1.6.4, 3.2.1.18, 3.2.1.23, 3.4.16.5), encoded by CTSA and GALNS and GLB1 and NEU1.
- H2O + keratan sulfate I, degradation product 4 → H+ + keratan sulfate I, degradation product 5 + sulfate in the lysosome. MAR07379 (EC 3.1.6.4, 3.2.1.18, 3.2.1.23, 3.4.16.5), encoded by CTSA and GALNS and GLB1 and NEU1.
- 2 H2O + keratan sulfate I, degradation product 5 → 2 galactose + keratan sulfate I, degradation product 6 in the lysosome. MAR07380 (EC 3.1.6.4, 3.2.1.18, 3.2.1.23, 3.4.16.5), encoded by CTSA and GALNS and GLB1 and NEU1.
- H2O + keratan sulfate I, degradation product 6 → H+ + keratan sulfate I, degradation product 7 + sulfate in the lysosome. MAR07381 (EC 3.1.6.14), encoded by GNS.
- 2 H2O + keratan sulfate I, degradation product 7 → keratan sulfate I, degradation product 8 + 2 N-acetylglucosamine in the lysosome. MAR07383 (EC 3.2.1.52), encoded by HEXB or HEXD or HEXA.
- H2O + keratan sulfate I, degradation product 8 → galactose + keratan sulfate I, degradation product 9 in the lysosome. MAR07384 (EC 3.1.6.4, 3.2.1.18, 3.2.1.23, 3.4.16.5), encoded by CTSA and GALNS and GLB1 and NEU1.
- H2O + keratan sulfate I, degradation product 9 → H+ + keratan sulfate I, degradation product 10 + sulfate in the lysosome. MAR07385 (EC 3.1.6.14), encoded by GNS.
- H2O + keratan sulfate I, degradation product 10 → keratan sulfate I, degradation product 11 + N-acetylglucosamine in the lysosome. MAR07386 (EC 3.2.1.52), encoded by HEXB or HEXD or HEXA.
- H2O + keratan sulfate I, degradation product 11 → galactose + keratan sulfate I, degradation product 12 in the lysosome. MAR07388 (EC 3.1.6.4, 3.2.1.18, 3.2.1.23, 3.4.16.5), encoded by CTSA and GALNS and GLB1 and NEU1.
- H2O + keratan sulfate I, degradation product 12 → H+ + keratan sulfate I, degradation product 13 + sulfate in the lysosome. MAR07389 (EC 3.1.6.14), encoded by GNS.
- H2O + keratan sulfate I, degradation product 13 → keratan sulfate I, degradation product 14 + N-acetylglucosamine in the lysosome. MAR07390 (EC 3.2.1.52), encoded by HEXB or HEXD or HEXA.
- H2O + keratan sulfate I, degradation product 14 → galactose + keratan sulfate I, degradation product 15 in the lysosome. MAR07392 (EC 3.1.6.4, 3.2.1.18, 3.2.1.23, 3.4.16.5), encoded by CTSA and GALNS and GLB1 and NEU1.
- H2O + keratan sulfate I, degradation product 15 → H+ + keratan sulfate I, degradation product 16 + sulfate in the lysosome. MAR07393 (EC 3.1.6.14), encoded by GNS.
- H2O + keratan sulfate I, degradation product 16 → keratan sulfate I, degradation product 17 + N-acetylglucosamine in the lysosome. MAR07394 (EC 3.2.1.52), encoded by HEXB or HEXD or HEXA.
- H2O + keratan sulfate I, degradation product 17 → galactose + keratan sulfate I, degradation product 18 in the lysosome. MAR07396 (EC 3.1.6.4, 3.2.1.18, 3.2.1.23, 3.4.16.5), encoded by CTSA and GALNS and GLB1 and NEU1.
- H2O + keratan sulfate I, degradation product 18 → H+ + keratan sulfate I, degradation product 19 + sulfate in the lysosome. MAR07397 (EC 3.1.6.14), encoded by GNS.
- H2O + keratan sulfate I, degradation product 19 → keratan sulfate I, degradation product 20 + N-acetylglucosamine in the lysosome. MAR07399 (EC 3.2.1.52), encoded by HEXB or HEXD or HEXA.
- H2O + keratan sulfate I, degradation product 20 → galactose + keratan sulfate I, degradation product 21 in the lysosome. MAR07400 (EC 3.1.6.4, 3.2.1.18, 3.2.1.23, 3.4.16.5), encoded by CTSA and GALNS and GLB1 and NEU1.
- H2O + keratan sulfate I, degradation product 21 → H+ + keratan sulfate I, degradation product 22 + sulfate in the lysosome. MAR07401 (EC 3.1.6.14), encoded by GNS.
- H2O + keratan sulfate I, degradation product 22 → keratan sulfate I, degradation product 23 + N-acetylglucosamine in the lysosome. MAR07402 (EC 3.2.1.52), encoded by HEXB or HEXD or HEXA.
- H2O + keratan sulfate I, degradation product 23 → galactose + keratan sulfate I, degradation product 24 in the lysosome. MAR07404 (EC 3.1.6.4, 3.2.1.18, 3.2.1.23, 3.4.16.5), encoded by CTSA and GALNS and GLB1 and NEU1.
- H2O + keratan sulfate I, degradation product 24 → H+ + keratan sulfate I, degradation product 25 + sulfate in the lysosome. MAR07405 (EC 3.1.6.14), encoded by GNS.
- H2O + keratan sulfate I, degradation product 25 → keratan sulfate I, degradation product 26 + N-acetylglucosamine in the lysosome. MAR07406 (EC 3.2.1.52), encoded by HEXB or HEXD or HEXA.
- H2O + keratan sulfate I, degradation product 26 → galactose + keratan sulfate I, degradation product 27 in the lysosome. MAR07408 (EC 3.1.6.4, 3.2.1.18, 3.2.1.23, 3.4.16.5), encoded by CTSA and GALNS and GLB1 and NEU1.
- H2O + keratan sulfate I, degradation product 27 → H+ + keratan sulfate I, degradation product 28 + sulfate in the lysosome. MAR07409 (EC 3.1.6.14), encoded by GNS.
- H2O + keratan sulfate I, degradation product 28 → keratan sulfate I, degradation product 29 + N-acetylglucosamine in the lysosome. MAR07410 (EC 3.2.1.52), encoded by HEXB or HEXD or HEXA.
- H2O + keratan sulfate I, degradation product 29 → galactose + keratan sulfate I, degradation product 30 in the lysosome. MAR07412 (EC 3.1.6.4, 3.2.1.18, 3.2.1.23, 3.4.16.5), encoded by CTSA and GALNS and GLB1 and NEU1.
- H2O + keratan sulfate I, degradation product 30 → H+ + keratan sulfate I, degradation product 31 + sulfate in the lysosome. MAR07413 (EC 3.1.6.14), encoded by GNS.
- H2O + keratan sulfate I, degradation product 31 → keratan sulfate I, degradation product 32 + N-acetylglucosamine in the lysosome. MAR07414 (EC 3.2.1.52), encoded by HEXB or HEXD or HEXA.
- H2O + keratan sulfate I, degradation product 32 → galactose + keratan sulfate I, degradation product 33 in the lysosome. MAR07416 (EC 3.1.6.4, 3.2.1.18, 3.2.1.23, 3.4.16.5), encoded by CTSA and GALNS and GLB1 and NEU1.
- H2O + keratan sulfate I, degradation product 33 → H+ + keratan sulfate I, degradation product 34 + sulfate in the lysosome. MAR07417 (EC 3.1.6.14), encoded by GNS.
- H2O + keratan sulfate I, degradation product 34 → keratan sulfate I, degradation product 35 + N-acetylglucosamine in the lysosome. MAR07419 (EC 3.2.1.52), encoded by HEXB or HEXD or HEXA.
- H2O + keratan sulfate I, degradation product 35 → galactose + keratan sulfate I, degradation product 36 in the lysosome. MAR07420 (EC 3.1.6.4, 3.2.1.18, 3.2.1.23, 3.4.16.5), encoded by CTSA and GALNS and GLB1 and NEU1.
- H2O + keratan sulfate I, degradation product 36 → H+ + keratan sulfate I, degradation product 37 + sulfate in the lysosome. MAR07421 (EC 3.1.6.14), encoded by GNS.
- H2O + keratan sulfate I, degradation product 37 → keratan sulfate I, degradation product 38 + N-acetylglucosamine in the lysosome. MAR07422 (EC 3.2.1.52), encoded by HEXB or HEXD or HEXA.
- H2O + keratan sulfate I, degradation product 38 → galactose + keratan sulfate I, degradation product 39 in the lysosome. MAR07424 (EC 3.1.6.4, 3.2.1.18, 3.2.1.23, 3.4.16.5), encoded by CTSA and GALNS and GLB1 and NEU1.
- H2O + keratan sulfate I, degradation product 39 → keratan sulfate I, degradation product 40 + N-acetylglucosamine in the lysosome. MAR07425 (EC 3.2.1.52), encoded by HEXB or HEXD or HEXA.
- H2O + keratan sulfate I, degradation product 40 → galactose + keratan sulfate I, degradation product 41 in the lysosome. MAR07426 (EC 3.1.6.4, 3.2.1.18, 3.2.1.23, 3.4.16.5), encoded by CTSA and GALNS and GLB1 and NEU1.
- H2O + keratan sulfate I, degradation product 41 → (alpha-D-mannosyl)2-beta-D-mannosyl-N-acetylglucosamine + N-acetylglucosamine in the lysosome. MAR07427 (EC 3.2.1.52), encoded by HEXB or HEXD or HEXA.
- 2 H2O + keratan sulfate I, degradation product 36 → H+ + keratan sulfate I, degradation product 38 + N-acetylglucosamine + sulfate in the lysosome. MAR07423 (EC 3.2.1.52), encoded by HEXB or HEXD or HEXA.
- 2 H2O + keratan sulfate I, degradation product 33 → H+ + keratan sulfate I, degradation product 35 + N-acetylglucosamine + sulfate in the lysosome. MAR07418 (EC 3.2.1.52), encoded by HEXB or HEXD or HEXA.
- 2 H2O + keratan sulfate I, degradation product 30 → H+ + keratan sulfate I, degradation product 32 + N-acetylglucosamine + sulfate in the lysosome. MAR07415 (EC 3.2.1.52), encoded by HEXB or HEXD or HEXA.
- 2 H2O + keratan sulfate I, degradation product 27 → H+ + keratan sulfate I, degradation product 29 + N-acetylglucosamine + sulfate in the lysosome. MAR07411 (EC 3.2.1.52), encoded by HEXB or HEXD or HEXA.
- 2 H2O + keratan sulfate I, degradation product 24 → H+ + keratan sulfate I, degradation product 26 + N-acetylglucosamine + sulfate in the lysosome. MAR07407 (EC 3.2.1.52), encoded by HEXB or HEXD or HEXA.
- 2 H2O + keratan sulfate I, degradation product 21 → H+ + keratan sulfate I, degradation product 23 + N-acetylglucosamine + sulfate in the lysosome. MAR07403 (EC 3.2.1.52), encoded by HEXB or HEXD or HEXA.
- 2 H2O + keratan sulfate I, degradation product 18 → H+ + keratan sulfate I, degradation product 20 + N-acetylglucosamine + sulfate in the lysosome. MAR07398 (EC 3.2.1.52), encoded by HEXB or HEXD or HEXA.
- 2 H2O + keratan sulfate I, degradation product 15 → H+ + keratan sulfate I, degradation product 17 + N-acetylglucosamine + sulfate in the lysosome. MAR07395 (EC 3.2.1.52), encoded by HEXB or HEXD or HEXA.
- 2 H2O + keratan sulfate I, degradation product 12 → H+ + keratan sulfate I, degradation product 14 + N-acetylglucosamine + sulfate in the lysosome. MAR07391 (EC 3.2.1.52), encoded by HEXB or HEXD or HEXA.
- 2 H2O + keratan sulfate I, degradation product 9 → H+ + keratan sulfate I, degradation product 11 + N-acetylglucosamine + sulfate in the lysosome. MAR07387 (EC 3.2.1.52), encoded by HEXB or HEXD or HEXA.
- 3 H2O + keratan sulfate I, degradation product 6 → H+ + keratan sulfate I, degradation product 8 + 2 N-acetylglucosamine + sulfate in the lysosome. MAR07382 (EC 3.2.1.52), encoded by HEXB or HEXD or HEXA.
- H2O + keratan sulfate II (core 2-linked) → keratan sulfate II (core 2-linked), degradation product 1 + N-acetylneuraminate in the lysosome. MAR07455 (EC 3.1.6.4, 3.2.1.18, 3.2.1.23, 3.4.16.5), encoded by CTSA and GALNS and GLB1 and NEU1.
- H2O + keratan sulfate II (core 2-linked), degradation product 1 → H+ + keratan sulfate II (core 2-linked), degradation product 2 + sulfate in the lysosome. MAR07456 (EC 3.1.6.4, 3.2.1.18, 3.2.1.23, 3.4.16.5), encoded by CTSA and GALNS and GLB1 and NEU1.
- 2 H2O + keratan sulfate II (core 2-linked), degradation product 2 → 2 galactose + keratan sulfate II (core 2-linked), degradation product 3 in the lysosome. MAR07457 (EC 3.1.6.4, 3.2.1.18, 3.2.1.23, 3.4.16.5), encoded by CTSA and GALNS and GLB1 and NEU1.
- H2O + keratan sulfate II (core 2-linked), degradation product 3 → H+ + keratan sulfate II (core 2-linked), degradation product 4 + sulfate in the lysosome. MAR07458 (EC 3.1.6.14), encoded by GNS.
- H2O + keratan sulfate II (core 2-linked), degradation product 4 → keratan sulfate II (core 2-linked), degradation product 5 + N-acetylglucosamine in the lysosome. MAR07460 (EC 3.2.1.52), encoded by HEXB or HEXD or HEXA.
- H2O + keratan sulfate II (core 2-linked), degradation product 5 → galactose + keratan sulfate II (core 2-linked), degradation product 6 in the lysosome. MAR07461 (EC 3.1.6.4, 3.2.1.18, 3.2.1.23, 3.4.16.5), encoded by CTSA and GALNS and GLB1 and NEU1.
- 2 H2O + keratan sulfate II (core 2-linked), degradation product 6 → H+ + keratan sulfate II (core 2-linked), degradation product 8 + N-acetylglucosamine + sulfate in the lysosome. MAR07462 (EC 3.2.1.52), encoded by HEXB or HEXD or HEXA.
- H2O + keratan sulfate II (core 2-linked), degradation product 8 → galactose + keratan sulfate II (core 2-linked), degradation product 9 in the lysosome. MAR07465 (EC 3.1.6.4, 3.2.1.18, 3.2.1.23, 3.4.16.5), encoded by CTSA and GALNS and GLB1 and NEU1.
- H2O + keratan sulfate II (core 2-linked), degradation product 9 → F1alpha + N-acetylglucosamine in the lysosome. MAR07466 (EC 3.2.1.52), encoded by HEXB or HEXD or HEXA.
- F1alpha + H2O → core 6 + galactose in the lysosome. MAR07467 (EC 3.1.6.4, 3.2.1.18, 3.2.1.23, 3.4.16.5), encoded by CTSA and GALNS and GLB1 and NEU1. Closed in the default model.
- core 6 + H2O → N-acetylglucosamine + Tn-antigen in the lysosome. MAR07468, no gene assigned. Closed in the default model.
- H+ + Tn-antigen + UDP → [protein]-L-serine + UDP-N-acetyl-D-galactosamine in the lysosome. MAR07469 (EC 3.2.1.49), encoded by NAGA. Closed in the default model.
- H+ + Tn-antigen + UDP → UDP-N-acetyl-D-galactosamine + Protein-Linked Serine Or Threonine Residue (O-Glycosylation Site) in the lysosome. N-Acetylgalactosaminidase, Alpha- (EC 3.2.1.49), encoded by NAGA. PMID 2174888, 2551294. Closed in the default model.
- H2O + keratan sulfate II (core 2-linked), degradation product 6 → H+ + keratan sulfate II (core 2-linked), degradation product 7 + sulfate in the lysosome. MAR07463 (EC 3.1.6.14), encoded by GNS.
- H2O + keratan sulfate II (core 2-linked), degradation product 7 → keratan sulfate II (core 2-linked), degradation product 8 + N-acetylglucosamine in the lysosome. MAR07464 (EC 3.2.1.52), encoded by HEXB or HEXD or HEXA.
- 2 H2O + keratan sulfate II (core 2-linked), degradation product 3 → H+ + keratan sulfate II (core 2-linked), degradation product 5 + N-acetylglucosamine + sulfate in the lysosome. MAR07459 (EC 3.2.1.52), encoded by HEXB or HEXD or HEXA.
- H2O + keratan sulfate II (core 4-linked) → keratan sulfate II (core 4-linked), degradation product 1 + N-acetylneuraminate in the lysosome. MAR07484 (EC 3.1.6.4, 3.2.1.18, 3.2.1.23, 3.4.16.5), encoded by CTSA and GALNS and GLB1 and NEU1.
- H2O + keratan sulfate II (core 4-linked), degradation product 1 → H+ + keratan sulfate II (core 4-linked), degradation product 2 + sulfate in the lysosome. MAR07485 (EC 3.1.6.4, 3.2.1.18, 3.2.1.23, 3.4.16.5), encoded by CTSA and GALNS and GLB1 and NEU1.
- 2 H2O + keratan sulfate II (core 4-linked), degradation product 2 → 2 galactose + keratan sulfate II (core 4-linked), degradation product 3 in the lysosome. MAR07486 (EC 3.1.6.4, 3.2.1.18, 3.2.1.23, 3.4.16.5), encoded by CTSA and GALNS and GLB1 and NEU1.
- H2O + keratan sulfate II (core 4-linked), degradation product 3 → H+ + keratan sulfate II (core 4-linked), degradation product 4 + sulfate in the lysosome. MAR07487 (EC 3.1.6.14), encoded by GNS.
- 2 H2O + keratan sulfate II (core 4-linked), degradation product 4 → keratan sulfate II (core 2-linked), degradation product 5 + 2 N-acetylglucosamine in the lysosome. MAR07489 (EC 3.2.1.52), encoded by HEXB or HEXD or HEXA.
- 3 H2O + keratan sulfate II (core 4-linked), degradation product 3 → H+ + keratan sulfate II (core 2-linked), degradation product 5 + 2 N-acetylglucosamine + sulfate in the lysosome. MAR07488 (EC 3.2.1.52), encoded by HEXB or HEXD or HEXA.

Subsystem: Keratan sulfate degradation